# 2-Oxocarboxylic acid metabolism - Xanthomonas citri subsp. citri Aw12879
KEGG pathway xci01210
Organism: Xanthomonas citri subsp. citri Aw12879 (Prokaryotes > Bacteria > other Gammaproteobacteria > Xanthomonas)
The steps and any description are KEGG's general ones. This genome's genes are matched to them by orthology.
Class: Pathway map

2-Oxocarboxylic acids, also called 2-oxo acids and alpha-keto acids, are the most elementary set of metabolites that includes pyruvate (2-oxopropanoate), 2-oxobutanoate, oxaloacetate (2-oxosuccinate) and 2-oxoglutarate. This diagram illustrates the architecture of chain extension and modification reaction modules for 2-oxocarboxylic acids. The chain extension module RM001 is a tricarboxylic pathway where acetyl-CoA derived carbon is used to extend the chain length by one. The chain modification modules RM002 (including RM032) and RM033, together with a reductive amination step (RC00006 or RC00036), generate basic and branched-chain amino acids, respectively. The modification module RM030 is used in the biosynthesis of glucosinolates, a class of plant secondary metabolites, for conversion to oxime followed by addition of thio-glucose moiety. Furthermore, the chain extension from 2-oxoadipate to 2-oxosuberate is followed by coenzyme B biosynthesis in methonogenic archaea.

## Valine/isoleucine biosynthesis, pyruvate => valine / 2-oxobutanoate => isoleucine (module M00019, complete in this genome)
1) Pyruvate => (S)-2-Acetolactate. (S)-2-Acetolactate + CO2 <=> 2 Pyruvate (R00226, EC 2.2.1.6). Catalysed by acetolactate synthase I/II/III large subunit: ilvB (XCAW_04146); acetolactate synthase II small subunit: ilvM (XCAW_04147).
2) (S)-2-Acetolactate <=> 3-Hydroxy-3-methyl-2-oxobutanoic acid (R05071, EC 1.1.1.86). Catalysed by ketol-acid reductoisomerase: ilvC (XCAW_04145).
3) 3-Hydroxy-3-methyl-2-oxobutanoic acid => (R)-2,3-Dihydroxy-3-methylbutanoate. (R)-2,3-Dihydroxy-3-methylbutanoate + NADP+ <=> 3-Hydroxy-3-methyl-2-oxobutanoic acid + NADPH + H+ (R04440, EC 1.1.1.86). Catalysed by ketol-acid reductoisomerase: ilvC.
Alternative to steps 2-3: (S)-2-Acetolactate => (R)-2,3-Dihydroxy-3-methylbutanoate. (R)-2,3-Dihydroxy-3-methylbutanoate + NADP+ <=> (S)-2-Acetolactate + NADPH + H+ (R04439, EC 1.1.1.86). Catalysed by ketol-acid reductoisomerase: ilvC.
4) (R)-2,3-Dihydroxy-3-methylbutanoate => 3-Methyl-2-oxobutanoic acid. (R)-2,3-Dihydroxy-3-methylbutanoate <=> 3-Methyl-2-oxobutanoic acid + H2O (R04441, EC 4.2.1.9). Catalysed by dihydroxy-acid dehydratase: ilvD (XCAW_00751).
5) 3-Methyl-2-oxobutanoic acid <=> L-Valine. L-Valine + 2-Oxoglutarate <=> 3-Methyl-2-oxobutanoic acid + L-Glutamate (R01214, EC 2.6.1.42). Catalysed by branched-chain amino acid aminotransferase: ilvE (XCAW_03655).
6) New starting compound: 2-Oxobutanoate => (S)-2-Aceto-2-hydroxybutanoate. Pyruvate + 2-Oxobutanoate <=> (S)-2-Aceto-2-hydroxybutanoate + CO2 (R08648, EC 2.2.1.6). Catalysed by acetolactate synthase I/II/III large subunit: ilvB; acetolactate synthase II small subunit: ilvM.
7) (S)-2-Aceto-2-hydroxybutanoate <=> (R)-3-Hydroxy-3-methyl-2-oxopentanoate (R05069, EC 1.1.1.86). Catalysed by ketol-acid reductoisomerase: ilvC.
8) (R)-3-Hydroxy-3-methyl-2-oxopentanoate => (R)-2,3-Dihydroxy-3-methylpentanoate. (R)-2,3-Dihydroxy-3-methylpentanoate + NADP+ <=> (R)-3-Hydroxy-3-methyl-2-oxopentanoate + NADPH + H+ (R05068, EC 1.1.1.86). Catalysed by ketol-acid reductoisomerase: ilvC.
9) (R)-2,3-Dihydroxy-3-methylpentanoate => (S)-3-Methyl-2-oxopentanoic acid. (R)-2,3-Dihydroxy-3-methylpentanoate <=> (S)-3-Methyl-2-oxopentanoic acid + H2O (R05070, EC 4.2.1.9). Catalysed by dihydroxy-acid dehydratase: ilvD.
10) (S)-3-Methyl-2-oxopentanoic acid <=> L-Isoleucine. L-Isoleucine + 2-Oxoglutarate <=> (S)-3-Methyl-2-oxopentanoic acid + L-Glutamate (R02199, EC 2.6.1.42). Catalysed by branched-chain amino acid aminotransferase: ilvE.

## Citrate cycle, first carbon oxidation, oxaloacetate => 2-oxoglutarate (module M00010, complete in this genome)
1) Oxaloacetate + Acetyl-CoA => Citrate. Citrate + CoA <=> Acetyl-CoA + H2O + Oxaloacetate (R00351, EC 2.3.3.1, 2.3.3.5). Catalysed by citrate synthase: gltA (XCAW_04080); 2-methylcitrate synthase: gltA (XCAW_01238).
2) Citrate => Isocitrate. Citrate <=> cis-Aconitate + H2O (R01325, EC 4.2.1.3). Catalysed by aconitate hydratase 2 / 2-methylisocitrate dehydratase: acnB (XCAW_02514); aconitate hydratase A / 2-methylisocitrate dehydratase: acnA (XCAW_02517). Then: Isocitrate <=> cis-Aconitate + H2O (R01900, EC 4.2.1.3). Catalysed by aconitate hydratase 2 / 2-methylisocitrate dehydratase: acnB; aconitate hydratase A / 2-methylisocitrate dehydratase: acnA. Alternatively: Citrate <=> Isocitrate (R01324, EC 4.2.1.3). Catalysed by aconitate hydratase 2 / 2-methylisocitrate dehydratase: acnB; aconitate hydratase A / 2-methylisocitrate dehydratase: acnA.
3) Isocitrate => 2-Oxoglutarate. Isocitrate + NADP+ <=> Oxalosuccinate + NADPH + H+ (R01899, EC 1.1.1.42). Catalysed by isocitrate dehydrogenase: icd (XCAW_04595). Then: Oxalosuccinate <=> 2-Oxoglutarate + CO2 (R00268, EC 1.1.1.42). Catalysed by isocitrate dehydrogenase: icd. Alternatively: Isocitrate + NADP+ <=> 2-Oxoglutarate + CO2 + NADPH + H+ (R00267, EC 1.1.1.42). Catalysed by isocitrate dehydrogenase: icd. Alternatively: Isocitrate + NAD+ <=> 2-Oxoglutarate + CO2 + NADH + H+ (R00709, EC 1.1.1.41). Catalysed by isocitrate dehydrogenase (NAD+): leuB (XCAW_03534).

## Ornithine biosynthesis, glutamate => ornithine (module M00028, complete in this genome)
1) L-Glutamate => N-Acetyl-L-glutamate. Acetyl-CoA + L-Glutamate <=> CoA + N-Acetyl-L-glutamate (R00259, EC 2.3.1.1). Catalysed by bifunctional N-acetylglutamate synthase/kinase: argB (XCAW_02013).
2) N-Acetyl-L-glutamate => N-Acetyl-L-glutamate 5-phosphate. ATP + N-Acetyl-L-glutamate <=> ADP + N-Acetyl-L-glutamate 5-phosphate (R02649, EC 2.7.2.8). Catalysed by bifunctional N-acetylglutamate synthase/kinase: argB.
3) N-Acetyl-L-glutamate 5-phosphate => N-Acetyl-L-glutamate 5-semialdehyde. N-Acetyl-L-glutamate 5-semialdehyde + Orthophosphate + NADP+ <=> N-Acetyl-L-glutamate 5-phosphate + NADPH + H+ (R03443, EC 1.2.1.38). Catalysed by N-acetyl-gamma-glutamyl-phosphate reductase: argC (XCAW_02011).
4) N-Acetyl-L-glutamate 5-semialdehyde => N-Acetylornithine. N-Acetylornithine + 2-Oxoglutarate <=> N-Acetyl-L-glutamate 5-semialdehyde + L-Glutamate (R02283, EC 2.6.1.11). Catalysed by acetylornithine/N-succinyldiaminopimelate aminotransferase: argD (XCAW_04122).
5) N-Acetylornithine => L-Ornithine. N-Acetylornithine + H2O <=> Acetate + L-Ornithine (R00669, EC 3.5.1.16). Catalysed by acetylornithine deacetylase: argE (XCAW_02014).

## Leucine biosynthesis, 2-oxoisovalerate => 2-oxoisocaproate (module M00432, complete in this genome)
1) 3-Methyl-2-oxobutanoic acid + Acetyl-CoA => alpha-Isopropylmalate. alpha-Isopropylmalate + CoA <=> Acetyl-CoA + 3-Methyl-2-oxobutanoic acid + H2O (R01213, EC 2.3.3.13). Catalysed by 2-isopropylmalate synthase: leuA (XCAW_04149).
2) alpha-Isopropylmalate => (2R,3S)-3-Isopropylmalate. alpha-Isopropylmalate <=> 2-Isopropylmaleate + H2O (R03968, EC 4.2.1.33). Catalysed by 3-isopropylmalate/(R)-2-methylmalate dehydratase large subunit: leuC (XCAW_04152); 3-isopropylmalate/(R)-2-methylmalate dehydratase small subunit: leuD (XCAW_04151). Then: (2R,3S)-3-Isopropylmalate <=> 2-Isopropylmaleate + H2O (R04001, EC 4.2.1.33). Catalysed by 3-isopropylmalate/(R)-2-methylmalate dehydratase large subunit: leuC; 3-isopropylmalate/(R)-2-methylmalate dehydratase small subunit: leuD.
3) (2R,3S)-3-Isopropylmalate => 4-Methyl-2-oxopentanoate. (2R,3S)-3-Isopropylmalate + NAD+ <=> (2S)-2-Isopropyl-3-oxosuccinate + NADH + H+ (R04426, EC 1.1.1.85). Catalysed by 3-isopropylmalate dehydrogenase: leuB (XCAW_04150). Then: 4-Methyl-2-oxopentanoate + CO2 <=> (2S)-2-Isopropyl-3-oxosuccinate (R01652). Non-enzymatic.

## Isoleucine biosynthesis, pyruvate => 2-oxobutanoate (module M00535, partly present)
1) Pyruvate => (R)-2-Methylmalate. Reaction R07399. No gene is listed for this step.
2) (R)-2-Methylmalate => 2-Methylmaleate. (R)-2-Methylmalate <=> 2-Methylmaleate + H2O (R03896, EC 4.2.1.35). Catalysed by 3-isopropylmalate/(R)-2-methylmalate dehydratase large subunit: leuC; 3-isopropylmalate/(R)-2-methylmalate dehydratase small subunit: leuD.
3) 2-Methylmaleate => D-erythro-3-Methylmalate. 2-Methylmaleate + H2O <=> D-erythro-3-Methylmalate (R03898, EC 4.2.1.35). Catalysed by 3-isopropylmalate/(R)-2-methylmalate dehydratase large subunit: leuC; 3-isopropylmalate/(R)-2-methylmalate dehydratase small subunit: leuD.
4) D-erythro-3-Methylmalate => 2-Oxobutanoate. 2-Oxobutanoate + CO2 + NADH + H+ <=> D-erythro-3-Methylmalate + NAD+ (R00994, EC 1.1.1.85). Catalysed by 3-isopropylmalate dehydrogenase: leuB.

## Further reactions
4-Phospho-L-aspartate => L-Aspartate 4-semialdehyde. L-Aspartate 4-semialdehyde + Orthophosphate + NADP+ <=> 4-Phospho-L-aspartate + NADPH + H+ (R02291, EC 1.2.1.11). Catalysed by aspartate-semialdehyde dehydrogenase: asd (XCAW_01450).
2-Oxoglutarate <=> L-Glutamate. L-Alanine + 2-Oxoglutarate <=> Pyruvate + L-Glutamate (R00258, EC 2.6.1.2). Catalysed by alanine-synthesizing transaminase: avtA (XCAW_04191).
2-Oxoglutarate => Succinyl-CoA. 2-Oxoglutarate + CoA + NAD+ <=> Succinyl-CoA + CO2 + NADH + H+ (R08549, EC 1.2.1.105). Catalysed by 2-oxoglutarate dehydrogenase E1 component: sucA (XCAW_02791); dihydrolipoyl dehydrogenase: lpd (XCAW_02793), lpd (XCAW_04361); 2-oxoglutarate dehydrogenase E2 component (dihydrolipoamide succinyltransferase): aceF (XCAW_02792).
2-Oxoadipate => Glutaryl-CoA. 2-Oxoadipate + CoA + NAD+ <=> Glutaryl-CoA + CO2 + NADH + H+ (R01933, EC 1.2.1.-). Catalysed by dihydrolipoyl dehydrogenase: lpd; 2-oxoglutarate dehydrogenase E2 component (dihydrolipoamide succinyltransferase): aceF.
2-Oxoadipate <=> L-2-Aminoadipate. L-2-Aminoadipate + 2-Oxoglutarate <=> 2-Oxoadipate + L-Glutamate (R01939, EC 2.6.1.39). Catalysed by 2-aminoadipate transaminase: avtA (XCAW_02542).
Pyruvate => Acetyl-CoA. Pyruvate + CoA + NAD+ <=> Acetyl-CoA + CO2 + NADH + H+ (R00209, EC 1.2.1.104). Catalysed by pyruvate dehydrogenase E1 component: aceE (XCAW_00990); dihydrolipoyl dehydrogenase: lpd.
3-Methyl-2-oxobutanoic acid => 2-Methylpropanoyl-CoA. 3-Methyl-2-oxobutanoic acid + CoA + NAD+ <=> 2-Methylpropanoyl-CoA + CO2 + NADH + H+ (R01210, EC 1.2.1.25). Catalysed by 2-oxoisovalerate dehydrogenase E1 component subunit alpha: acoA (XCAW_00857); 2-oxoisovalerate dehydrogenase E1 component subunit beta: acoB (XCAW_00856); dihydrolipoyl dehydrogenase: lpd; 2-oxoisovalerate dehydrogenase E2 component (dihydrolipoyl transacylase): aceF (XCAW_00854).
2-Oxobutanoate <=> (S)-2-Aminobutanoate. (S)-2-Aminobutanoate + 2-Oxoglutarate <=> 2-Oxobutanoate + L-Glutamate (R10991, EC 2.6.1.42). Catalysed by branched-chain amino acid aminotransferase: ilvE.
(S)-3-Methyl-2-oxopentanoic acid => (S)-2-Methylbutanoyl-CoA. (S)-3-Methyl-2-oxopentanoic acid + CoA + NAD+ <=> (S)-2-Methylbutanoyl-CoA + CO2 + NADH + H+ (R03171, EC 1.2.1.25). Catalysed by 2-oxoisovalerate dehydrogenase E1 component subunit alpha: acoA; 2-oxoisovalerate dehydrogenase E1 component subunit beta: acoB; dihydrolipoyl dehydrogenase: lpd; 2-oxoisovalerate dehydrogenase E2 component (dihydrolipoyl transacylase): aceF.
alpha-Isopropylmalate => (2R,3S)-3-Isopropylmalate. (2R,3S)-3-Isopropylmalate <=> alpha-Isopropylmalate (R10170, EC 4.2.1.33). Catalysed by 3-isopropylmalate/(R)-2-methylmalate dehydratase large subunit: leuC; 3-isopropylmalate/(R)-2-methylmalate dehydratase small subunit: leuD.
(2R,3S)-3-Isopropylmalate => 4-Methyl-2-oxopentanoate. (2R,3S)-3-Isopropylmalate + NAD+ <=> 4-Methyl-2-oxopentanoate + CO2 + NADH + H+ (R10052, EC 1.1.1.85). Catalysed by 3-isopropylmalate dehydrogenase: leuB.
4-Methyl-2-oxopentanoate <=> L-Leucine. L-Leucine + 2-Oxoglutarate <=> 4-Methyl-2-oxopentanoate + L-Glutamate (R01090, EC 2.6.1.42). Catalysed by branched-chain amino acid aminotransferase: ilvE.
4-Methyl-2-oxopentanoate => 3-Methylbutanoyl-CoA. 4-Methyl-2-oxopentanoate + CoA + NAD+ <=> 3-Methylbutanoyl-CoA + CO2 + NADH + H+ (R01651, EC 1.2.1.25). Catalysed by 2-oxoisovalerate dehydrogenase E1 component subunit alpha: acoA; 2-oxoisovalerate dehydrogenase E1 component subunit beta: acoB; dihydrolipoyl dehydrogenase: lpd; 2-oxoisovalerate dehydrogenase E2 component (dihydrolipoyl transacylase): aceF.
L-Alanine <=> Pyruvate. L-Alanine + Glyoxylate <=> Pyruvate + Glycine (R00369, EC 2.6.1.-). Catalysed by 2-aminoadipate transaminase: avtA.
2-(2'-Methylthio)ethylmalic acid <=> 3-(2'-Methylthio)ethylmalic acid (R08620, EC 4.2.1.170). Catalysed by 3-isopropylmalate/(R)-2-methylmalate dehydratase large subunit: leuC.
Links 2-Oxo-5-methylthiopentanoic acid and Homomethionine. 2-Oxo-5-methylthiopentanoic acid + L-Amino acid <=> Homomethionine + 2-Oxo acid (R08622, EC 2.6.1.-). Catalysed by branched-chain amino acid aminotransferase: ilvE.
2-(3'-Methylthio)propylmalic acid <=> 3-(3'-Methylthio)propylmalic acid (R08624, EC 4.2.1.170). Catalysed by 3-isopropylmalate/(R)-2-methylmalate dehydratase large subunit: leuC.
Links 2-Oxo-6-methylthiohexanoic acid and Dihomomethionine. 2-Oxo-6-methylthiohexanoic acid + L-Amino acid <=> Dihomomethionine + 2-Oxo acid (R08626, EC 2.6.1.-). Catalysed by branched-chain amino acid aminotransferase: ilvE.
2-(4'-Methylthio)butylmalic acid <=> 3-(4'-Methylthio)butylmalic acid (R08628, EC 4.2.1.170). Catalysed by 3-isopropylmalate/(R)-2-methylmalate dehydratase large subunit: leuC.
2-(5'-Methylthio)pentylmalic acid <=> 3-(5'-Methylthio)pentylmalic acid (R08634, EC 4.2.1.170). Catalysed by 3-isopropylmalate/(R)-2-methylmalate dehydratase large subunit: leuC.
2-(6'-Methylthio)hexylmalic acid <=> 3-(6'-Methylthio)hexylmalic acid (R08641, EC 4.2.1.170). Catalysed by 3-isopropylmalate/(R)-2-methylmalate dehydratase large subunit: leuC.
2-(7'-Methylthio)heptylmalic acid <=> 3-(7'-Methylthio)heptylmalic acid (R08645, EC 4.2.1.170). Catalysed by 3-isopropylmalate/(R)-2-methylmalate dehydratase large subunit: leuC.

## Modules complete in this genome
Valine/isoleucine biosynthesis, pyruvate => valine / 2-oxobutanoate => isoleucine (M00019)
Ornithine biosynthesis, glutamate => ornithine (M00028)
Citrate cycle, first carbon oxidation, oxaloacetate => 2-oxoglutarate (M00010)
Citrate cycle, second carbon oxidation, 2-oxoglutarate => oxaloacetate (M00011)
Leucine biosynthesis, 2-oxoisovalerate => 2-oxoisocaproate (M00432)
